Fatty acid elongation in Clostridium baratii str. Sullivan
Subsystem of KBase model GCF_000789395.1, a genome-scale metabolic model of Clostridium baratii str. Sullivan. It holds 6 reactions and 1 gene.
The model file names no subsystems; reactions are grouped by the subsystem or pathway that their identifiers have in BiGG, VMH, KEGG or MetaCyc, so a group may be only a fragment of its pathway.

reaction | equation | compartment | EC | gene rule | PMID
Hexanoyl-CoA:acetyl-CoA C-acyltransferase | Acetyl-CoA + Hexanoyl-CoA <-> CoA + 3-Oxooctanoyl-CoA | cytosol | 2.3.1.16 | U729_RS07970 | -
Octanoyl-CoA:acetyl-CoA C-acyltransferase | Acetyl-CoA + Octanoyl-CoA <-> CoA + 3-Oxodecanoyl-CoA | cytosol | 2.3.1.16 | U729_RS07970 | -
myristoyl-CoA:acetylCoA C-myristoyltransferase | Acetyl-CoA + Myristoyl-CoA <-> CoA + 3-Oxopalmitoyl-CoA | cytosol | 2.3.1.155, 2.3.1.16 | U729_RS07970 | -
Decanoyl-CoA:acetyl-CoA C-acyltransferase | Acetyl-CoA + Decanoyl-CoA <-> CoA + 3-Oxododecanoyl-CoA | cytosol | 2.3.1.16 | U729_RS07970 | -
butanoyl-CoA:acetyl-CoA C-butanoyltransferase | Acetyl-CoA + Butyryl-CoA <-> CoA + 3-Oxohexanoyl-CoA | cytosol | 2.3.1.16, 2.3.1.9 | U729_RS07970 or U729_RS07970 | -
Lauroyl-CoA:acetyl-CoA C-acyltransferase | Acetyl-CoA + Lauroyl-CoA <-> CoA + 3-Oxotetradecanoyl-CoA | cytosol | 2.3.1.16 | U729_RS07970 | -